Pathway: Biosynthesis of amino acids - rtea
KEGG pathway rtea01230
Organism: rtea
Derived from the reference map by orthology, which does not show that the pathway is active here.
Class: Pathway map

[Valine/isoleucine biosynthesis, pyruvate => valine / 2-oxobutanoate => isoleucine (module M00019, partly present)]
1. Pyruvate => (S)-2-Acetolactate. (S)-2-Acetolactate + CO2 <=> 2 Pyruvate (R00226, EC 2.2.1.6). Catalysed by acetolactate synthase I/III small subunit: ilvN (HK414_12850).
2. (S)-2-Acetolactate => 3-Hydroxy-3-methyl-2-oxobutanoic acid. Reaction R05071. No gene is listed for this step.
3. 3-Hydroxy-3-methyl-2-oxobutanoic acid => (R)-2,3-Dihydroxy-3-methylbutanoate. Reaction R04440. No gene is listed for this step.
4. (R)-2,3-Dihydroxy-3-methylbutanoate => 3-Methyl-2-oxobutanoic acid. (R)-2,3-Dihydroxy-3-methylbutanoate <=> 3-Methyl-2-oxobutanoic acid + H2O (R04441, EC 4.2.1.9). Catalysed by dihydroxy-acid dehydratase: HK414_17585.
5. 3-Methyl-2-oxobutanoic acid <=> L-Valine. L-Valine + 2-Oxoglutarate <=> 3-Methyl-2-oxobutanoic acid + L-Glutamate (R01214, EC 2.6.1.42). Catalysed by branched-chain amino acid aminotransferase: HK414_01025.
6. New starting compound: 2-Oxobutanoate => (S)-2-Aceto-2-hydroxybutanoate. Pyruvate + 2-Oxobutanoate <=> (S)-2-Aceto-2-hydroxybutanoate + CO2 (R08648, EC 2.2.1.6). Catalysed by acetolactate synthase I/III small subunit: ilvN.
7. (S)-2-Aceto-2-hydroxybutanoate => (R)-3-Hydroxy-3-methyl-2-oxopentanoate. Reaction R05069. No gene is listed for this step.
8. (R)-3-Hydroxy-3-methyl-2-oxopentanoate => (R)-2,3-Dihydroxy-3-methylpentanoate. Reaction R05068. No gene is listed for this step.
9. (R)-2,3-Dihydroxy-3-methylpentanoate => (S)-3-Methyl-2-oxopentanoic acid. (R)-2,3-Dihydroxy-3-methylpentanoate <=> (S)-3-Methyl-2-oxopentanoic acid + H2O (R05070, EC 4.2.1.9). Catalysed by dihydroxy-acid dehydratase: HK414_17585.
10. (S)-3-Methyl-2-oxopentanoic acid <=> L-Isoleucine. L-Isoleucine + 2-Oxoglutarate <=> (S)-3-Methyl-2-oxopentanoic acid + L-Glutamate (R02199, EC 2.6.1.42). Catalysed by branched-chain amino acid aminotransferase: HK414_01025.

[Isoleucine biosynthesis, pyruvate => 2-oxobutanoate (module M00535, partly present)]
1. Pyruvate => (R)-2-Methylmalate. Reaction R07399. No gene is listed for this step.
2. (R)-2-Methylmalate => 2-Methylmaleate. (R)-2-Methylmalate <=> 2-Methylmaleate + H2O (R03896, EC 4.2.1.35). Catalysed by 3-isopropylmalate/(R)-2-methylmalate dehydratase large subunit: HK414_06715; 3-isopropylmalate/(R)-2-methylmalate dehydratase small subunit: HK414_06730, HK414_16335, leuD (HK414_26145).
3. 2-Methylmaleate => D-erythro-3-Methylmalate. 2-Methylmaleate + H2O <=> D-erythro-3-Methylmalate (R03898, EC 4.2.1.35). Catalysed by 3-isopropylmalate/(R)-2-methylmalate dehydratase large subunit: HK414_06715; 3-isopropylmalate/(R)-2-methylmalate dehydratase small subunit: HK414_06730, HK414_16335, leuD.
4. D-erythro-3-Methylmalate => 2-Oxobutanoate. 2-Oxobutanoate + CO2 + NADH + H+ <=> D-erythro-3-Methylmalate + NAD+ (R00994, EC 1.1.1.85). Catalysed by 3-isopropylmalate dehydrogenase: leuB (HK414_20275).

[Serine biosynthesis, glycerate-3P => serine (module M00020, partly present)]
1. 3-Phospho-D-glycerate <=> 3-Phosphonooxypyruvate. 3-Phospho-D-glycerate + NAD+ <=> 3-Phosphonooxypyruvate + NADH + H+ (R01513, EC 1.1.1.95). Catalysed by D-3-phosphoglycerate dehydrogenase / 2-oxoglutarate reductase: HK414_13500, serA (HK414_23650).
2. 3-Phosphonooxypyruvate <=> O-Phospho-L-serine. Reaction R04173. No gene is listed for this step.
3. O-Phospho-L-serine => L-Serine. O-Phospho-L-serine + H2O <=> L-Serine + Orthophosphate (R00582, EC 3.1.3.3). Catalysed by phosphoserine phosphatase: serB (HK414_12310).

[Further reactions]
  (2S,4S)-4-Hydroxy-2,3,4,5-tetrahydrodipicolinate => 2,3,4,5-Tetrahydrodipicolinate. 2,3,4,5-Tetrahydrodipicolinate + NAD+ + H2O <=> (2S,4S)-4-Hydroxy-2,3,4,5-tetrahydrodipicolinate + NADH + H+ (R04198, EC 1.17.1.8). Catalysed by 4-hydroxy-tetrahydrodipicolinate reductase: dapB (HK414_02210).
  (2S,4S)-4-Hydroxy-2,3,4,5-tetrahydrodipicolinate => 2,3,4,5-Tetrahydrodipicolinate. 2,3,4,5-Tetrahydrodipicolinate + NADP+ + H2O <=> (2S,4S)-4-Hydroxy-2,3,4,5-tetrahydrodipicolinate + NADPH + H+ (R04199, EC 1.17.1.8). Catalysed by 4-hydroxy-tetrahydrodipicolinate reductase: dapB.
  L-Aspartate 4-semialdehyde => L-Homoserine. L-Homoserine + NAD+ <=> L-Aspartate 4-semialdehyde + NADH + H+ (R01773, EC 1.1.1.3). Catalysed by homoserine dehydrogenase: HK414_17135.
  L-Aspartate 4-semialdehyde => L-Homoserine. L-Homoserine + NADP+ <=> L-Aspartate 4-semialdehyde + NADPH + H+ (R01775, EC 1.1.1.3). Catalysed by homoserine dehydrogenase: HK414_17135.
  L-Homoserine => O-Phospho-L-homoserine. ATP + L-Homoserine <=> ADP + O-Phospho-L-homoserine (R01771, EC 2.7.1.39). Catalysed by homoserine kinase type II: HK414_09240.
  L-Homocysteine => L-Methionine. 5-Methyltetrahydrofolate + L-Homocysteine <=> Tetrahydrofolate + L-Methionine (R00946, EC 2.1.1.13). Catalysed by 5-methyltetrahydrofolate--homocysteine methyltransferase: HK414_00795.
  L-Homocysteine => L-Methionine. 5-Methyltetrahydropteroyltri-L-glutamate + L-Homocysteine <=> Tetrahydropteroyltri-L-glutamate + L-Methionine (R04405, EC 2.1.1.14). Catalysed by 5-methyltetrahydropteroyltriglutamate--homocysteine methyltransferase: HK414_08830.
  Glycerone phosphate <=> D-Glyceraldehyde 3-phosphate. D-Glyceraldehyde 3-phosphate <=> Glycerone phosphate (R01015, EC 5.3.1.1). Catalysed by triosephosphate isomerase (TIM): HK414_19190.
  3-Phospho-D-glyceroyl phosphate <=> 3-Phospho-D-glycerate. ATP + 3-Phospho-D-glycerate <=> ADP + 3-Phospho-D-glyceroyl phosphate (R01512, EC 2.7.2.3). Catalysed by phosphoglycerate kinase: HK414_27220.
  S-Adenosyl-L-homocysteine => S-Ribosyl-L-homocysteine. S-Adenosyl-L-homocysteine + H2O <=> S-Ribosyl-L-homocysteine + Adenine (R00194, EC 3.2.2.9). Catalysed by adenosylhomocysteine nucleosidase: HK414_02155.
  N-(5-Phospho-D-ribosyl)anthranilate <=> 1-(2-Carboxyphenylamino)-1-deoxy-D-ribulose 5-phosphate (R03509, EC 5.3.1.24). Catalysed by phosphoribosylanthranilate isomerase: HK414_20295.
  Indoleglycerol phosphate => L-Tryptophan. L-Serine + Indoleglycerol phosphate <=> L-Tryptophan + D-Glyceraldehyde 3-phosphate + H2O (R02722, EC 4.2.1.20). Catalysed by tryptophan synthase alpha chain: HK414_20305; tryptophan synthase beta chain: trpB (HK414_20300).
  L-Arginine => L-Ornithine + Urea. L-Arginine + H2O <=> L-Ornithine + Urea (R00551, EC 3.5.3.1). Catalysed by arginase: rocF (HK414_25245).
  D-Xylulose 5-phosphate <=> D-Ribulose 5-phosphate. D-Ribulose 5-phosphate <=> D-Xylulose 5-phosphate (R01529, EC 5.1.3.1). Catalysed by ribulose-phosphate 3-epimerase: rpe (HK414_02425).
  D-Fructose 6-phosphate <=> D-Fructose 1,6-bisphosphate. ATP + D-Fructose 6-phosphate <=> ADP + D-Fructose 1,6-bisphosphate (R00756, EC 2.7.1.11). Catalysed by ATP-dependent phosphofructokinase / diphosphate-dependent phosphofructokinase: HK414_07860.
  Oxaloacetate + Acetyl-CoA => Citrate. Citrate + CoA <=> Acetyl-CoA + H2O + Oxaloacetate (R00351, EC 2.3.3.1). Catalysed by citrate synthase: HK414_01110, HK414_06810.
  1-(5-Phospho-D-ribosyl)-ATP => Phosphoribosyl-AMP. 1-(5-Phospho-D-ribosyl)-ATP + H2O <=> Phosphoribosyl-AMP + Diphosphate (R04035, EC 3.6.1.31). Catalysed by phosphoribosyl-ATP pyrophosphohydrolase: HK414_22655.
  Phosphoribosyl-AMP => 5-(5-Phospho-D-ribosylaminoformimino)-1-(5-phosphoribosyl)-imidazole-4-carboxamide. Phosphoribosyl-AMP + H2O <=> 5-(5-Phospho-D-ribosylaminoformimino)-1-(5-phosphoribosyl)-imidazole-4-carboxamide (R04037, EC 3.5.4.19). Catalysed by phosphoribosyl-AMP cyclohydrolase: hisI (HK414_22660).
  N-(5'-Phospho-D-1'-ribulosylformimino)-5-amino-1-(5''-phospho-D-ribosyl)-4-imidazolecarboxamide => D-erythro-1-(Imidazol-4-yl)glycerol 3-phosphate. N-(5'-Phospho-D-1'-ribulosylformimino)-5-amino-1-(5''-phospho-D-ribosyl)-4-imidazolecarboxamide + L-Glutamine <=> D-erythro-1-(Imidazol-4-yl)glycerol 3-phosphate + 1-(5'-Phosphoribosyl)-5-amino-4-imidazolecarboxamide + L-Glutamate (R04558, EC 4.3.2.10). Catalysed by imidazole glycerol-phosphate synthase subunit HisH: hisH (HK414_22675).
  alpha-Isopropylmalate => (2R,3S)-3-Isopropylmalate. (2R,3S)-3-Isopropylmalate <=> alpha-Isopropylmalate (R10170, EC 4.2.1.33). Catalysed by 3-isopropylmalate/(R)-2-methylmalate dehydratase large subunit: HK414_06715; 3-isopropylmalate/(R)-2-methylmalate dehydratase small subunit: HK414_06730, HK414_16335, leuD.
  (2R,3S)-3-Isopropylmalate => 4-Methyl-2-oxopentanoate. (2R,3S)-3-Isopropylmalate + NAD+ <=> 4-Methyl-2-oxopentanoate + CO2 + NADH + H+ (R10052, EC 1.1.1.85). Catalysed by 3-isopropylmalate dehydrogenase: leuB.
  L-Glutamine => L-Glutamate. 2 L-Glutamate + NADP+ <=> L-Glutamine + 2-Oxoglutarate + NADPH + H+ (R00114, EC 1.4.1.13). Catalysed by glutamate synthase (NADPH) small chain: HK414_22750.
  Glycine <=> L-Serine. 5,10-Methylenetetrahydrofolate + Glycine + H2O <=> Tetrahydrofolate + L-Serine (R00945, EC 2.1.2.1). Catalysed by glycine hydroxymethyltransferase: HK414_01650.
  2-Oxoglutarate <=> L-Glutamate. L-Alanine + 2-Oxoglutarate <=> Pyruvate + L-Glutamate (R00258, EC 2.6.1.2). Catalysed by alanine-synthesizing transaminase: HK414_17140.
  L-Leucine <=> 4-Methyl-2-oxopentanoate. L-Leucine + 2-Oxoglutarate <=> 4-Methyl-2-oxopentanoate + L-Glutamate (R01090, EC 2.6.1.42). Catalysed by branched-chain amino acid aminotransferase: HK414_01025.
